AGORA2 Streptococcus agalactiae FSL S3 062: Transport, extracellular (part 2 of 3)
Organism: Streptococcus agalactiae FSL S3 062
460 reactions and 117 genes.

158. beta-glucuronidase reaction product export Di-N-Desethylamiodarone (DDEA)
   Di-N-Desethylamiodarone (DDEA) [cytosol] -> Di-N-Desethylamiodarone (DDEA) [extracellular space]

159. transport of D-Glucuronate Desmethylastemozole Glucuronide
   Desmethylastemozole Glucuronide [extracellular space] -> Desmethylastemozole Glucuronide [cytosol]
   Genes: 1154774.3.322_58.peg

160. beta-glucuronidase reaction product export Desmethylastemizole
   Desmethylastemizole [cytosol] -> Desmethylastemizole [extracellular space]

161. Gemcitabine (2,2-difluorodeoxycytidine) Purine nucleoside ABC transporter
   ATP [cytosol] + Gemcitabine [extracellular space] + H2O [cytosol] -> ADP [cytosol] + Gemcitabine [cytosol] + H+ [cytosol] + phosphate [cytosol]
   Genes: 1154774.3.105_25.peg or 1154774.3.106_24.peg or 1154774.3.107_23.peg or 1154774.3.108_22.peg or 1154774.3.114_23.peg

162. 2,2-Difluorodeoxyuridine export
   2,2-Difluorodeoxyuridine [cytosol] -> 2,2-Difluorodeoxyuridine [extracellular space]
   Genes: 1154774.3.105_25.peg or 1154774.3.106_24.peg or 1154774.3.107_23.peg or 1154774.3.108_22.peg or 1154774.3.114_23.peg

163. transport of D-Glucuronate Digoxin 16-Glucuronide
   Digoxin 16-Glucuronide [extracellular space] -> Digoxin 16-Glucuronide [cytosol]
   Genes: 1154774.3.322_58.peg

164. beta-glucuronidase reaction product export Digoxin
   Digoxin [cytosol] -> Digoxin [extracellular space]

165. transport of D-Glucuronate Deleobuvir Glucuronide
   Deleobuvir Glucuronide [extracellular space] -> Deleobuvir Glucuronide [cytosol]
   Genes: 1154774.3.322_58.peg

166. beta-glucuronidase reaction product export Deleobuvir
   Deleobuvir [cytosol] -> Deleobuvir [extracellular space]

167. beta-glucuronidase reaction product export 5-O-Desmethyl Donepezil
   5-O-Desmethyl Donepezil [cytosol] -> 5-O-Desmethyl Donepezil [extracellular space]

168. beta-glucuronidase reaction product export 6-O-Desmethyldonepezil
   6-O-Desmethyldonepezil [cytosol] -> 6-O-Desmethyldonepezil [extracellular space]

169. transport of D-Glucuronate Donepezil Metabolite M11
   Donepezil Metabolite M11 [extracellular space] -> Donepezil Metabolite M11 [cytosol]
   Genes: 1154774.3.322_58.peg

170. transport of D-Glucuronate Donepezil Metabolite M12
   Donepezil Metabolite M12 [extracellular space] -> Donepezil Metabolite M12 [cytosol]
   Genes: 1154774.3.322_58.peg

171. transport of D-Glucuronate Donepezil Metabolite M13
   Donepezil Metabolite M13 [extracellular space] -> Donepezil Metabolite M13 [cytosol]
   Genes: 1154774.3.322_58.peg

172. transport of D-Glucuronate Donepezil Metabolite M14
   Donepezil Metabolite M14 [extracellular space] -> Donepezil Metabolite M14 [cytosol]
   Genes: 1154774.3.322_58.peg

173. beta-glucuronidase reaction product export Donepezil Metabolite M9
   Donepezil Metabolite M9 [cytosol] -> Donepezil Metabolite M9 [extracellular space]

174. transport of D-Glucuronate Etravarine Dihydroxylated Glucuronide
   Etravarine Dihydroxylated Glucuronide [extracellular space] -> Etravarine Dihydroxylated Glucuronide [cytosol]
   Genes: 1154774.3.322_58.peg

175. beta-glucuronidase reaction product export Etravarine Dihydroxylated (M4  M5  M6)
   Etravarine Dihydroxylated (M4, M5, M6) [cytosol] -> Etravarine Dihydroxylated (M4, M5, M6) [extracellular space]

176. transport of D-Glucuronate Dihydroxyvoriconazole Glucuronide
   Dihydroxyvoriconazole Glucuronide [extracellular space] -> Dihydroxyvoriconazole Glucuronide [cytosol]
   Genes: 1154774.3.322_58.peg

177. beta-glucuronidase reaction product export Dihydroxyvoriconazole
   Dihydroxyvoriconazole [cytosol] -> Dihydroxyvoriconazole [extracellular space]

178. Deoxyribose transport via ABC system
   ATP [cytosol] + 2-deoxy-D-ribose [extracellular space] + H2O [cytosol] -> ADP [cytosol] + 2-deoxy-D-ribose [cytosol] + H+ [cytosol] + phosphate [cytosol]
   Genes: SAG0011_RS0108155 and SAG0011_RS0108165 and SAG0011_RS0108160 and SAG0011_RS0108150
   MetaNetX MNXR53371

179. transport of D-Glucuronate Dextrorphan O-Glucuronide
   Dextrorphan O-Glucuronide [extracellular space] -> Dextrorphan O-Glucuronide [cytosol]
   Genes: 1154774.3.322_58.peg

180. beta-glucuronidase reaction product export Dextrorphan
   Dextrorphan [cytosol] -> Dextrorphan [extracellular space]

181. D-Lactate Transport via Proton Symport
   H+ [extracellular space] + D-lactate [extracellular space] <-> H+ [cytosol] + D-lactate [cytosol]
   MetaNetX MNXR97838

182. transport of D-Glucuronate Efavirenz Glucuronide
   Efavirenz Glucuronide [extracellular space] -> Efavirenz Glucuronide [cytosol]
   Genes: 1154774.3.322_58.peg

183. beta-glucuronidase reaction product export Efavirenz
   Efavirenz [cytosol] -> Efavirenz [extracellular space]

184. transport of D-Glucuronate Eltrombopag Glucuronide (M2)
   Eltrombopag Glucuronide (M2) [extracellular space] -> Eltrombopag Glucuronide (M2) [cytosol]
   Genes: 1154774.3.322_58.peg

185. transport of D-Glucuronate Eltrombopag M3 (Glucuronide Conjugate)
   Eltrombopag M3 (Glucuronide Conjugate) [extracellular space] -> Eltrombopag M3 (Glucuronide Conjugate) [cytosol]
   Genes: 1154774.3.322_58.peg

186. transport of D-Glucuronate Eltrombopag M4 (Glucuronide Conjugate)
   Eltrombopag M4 (Glucuronide Conjugate) [extracellular space] -> Eltrombopag M4 (Glucuronide Conjugate) [cytosol]
   Genes: 1154774.3.322_58.peg

187. beta-glucuronidase reaction product export Eltrombopag
   Eltrombopag [cytosol] -> Eltrombopag [extracellular space]

188. beta-glucuronidase reaction product export estradiol
   Estradiol c [cytosol] -> Estradiol c [extracellular space]

189. Transport of estradiol-17-glucuronide
   17beta-estradiol 3-glucosiduronic acid [extracellular space] -> 17beta-estradiol 3-glucosiduronic acid [cytosol]
   Genes: 1154774.3.322_58.peg

190. beta-glucuronidase reaction product export estriol
   Estriol c [cytosol] -> Estriol c [extracellular space]

191. beta-glucuronidase reaction product export estrone
   Estrone cytosol [cytosol] -> Estrone cytosol [extracellular space]

192. Transport of Estrone-3-glucuronide
   estrone 3-glucosiduronic acid [extracellular space] -> estrone 3-glucosiduronic acid [cytosol]
   Genes: 1154774.3.322_58.peg

193. ethanol reversible transport via proton symport
   Ethanol [extracellular space] + H+ [extracellular space] <-> Ethanol [cytosol] + H+ [cytosol]

194. transport of D-Glucuronate Ezetimibe Glucuronide
   Ezetimibe Glucuronide [extracellular space] -> Ezetimibe Glucuronide [cytosol]
   Genes: 1154774.3.322_58.peg

195. beta-glucuronidase reaction product export Ezetimibe
   Ezetimibe [cytosol] -> Ezetimibe [extracellular space]

196. iron (II) transport via ABC system
   ATP [cytosol] + Fe2+ [extracellular space] + H2O [cytosol] -> ADP [cytosol] + Fe2+ [cytosol] + H+ [cytosol] + phosphate [cytosol]
   MetaNetX MNXR2211

197. iron (III) transport via ABC system, EC 3.6.3.30
   ATP [cytosol] + Fe3+ [extracellular space] + H2O [cytosol] -> ADP [cytosol] + Fe3+ [cytosol] + H+ [cytosol] + phosphate [cytosol]
   MetaNetX MNXR2227

198. Ferrichrome transport via ABC module
   ATP [cytosol] + Ferrichrome [extracellular space] + H2O [cytosol] -> ADP [cytosol] + Ferrichrome [cytosol] + H+ [cytosol] + phosphate [cytosol]
   Genes: unknown genes and SAG0011_RS0100305) or unknown genes and (SAG0011_RS0100295 or SAG0011_RS0106490) and unknown gene)
   MetaNetX MNXR2233

199. iron (III) dicitrate transport via ABC system
   ATP [cytosol] + 2 Citrate [extracellular space] + Fe3+ [extracellular space] + H2O [cytosol] -> ADP [cytosol] + 2 Citrate [cytosol] + Fe3+ [cytosol] + H+ [cytosol] + phosphate [cytosol]
   Genes: SAG0011_RS0100290
   MetaNetX MNXR2236

200. formate transport via diffusion
   Formate [extracellular space] <-> Formate [cytosol]

201. D-fructose transport via PEP:Pyr PTS
   D-Fructose [extracellular space] + Phosphoenolpyruvate [cytosol] -> D-Fructose 1-phosphate [cytosol] + Pyruvate [cytosol]
   Genes: SAG0011_RS0101215 and unknown gene and (SAG0011_RS0105920 or SAG0011_RS0102765) and (SAG0011_RS0102765 or SAG0011_RS0105920) and (SAG0011_RS0102765 or SAG0011_RS0105920)
   MetaNetX MNXR82881

202. transport of D-Glucuronate fluvstatin-glucuronide
   fluvstatin-glucuronide [extracellular space] -> fluvstatin-glucuronide [cytosol]
   Genes: 1154774.3.322_58.peg

203. transport of D-Glucuronate des-isopropyl-dihydro-fluvastatin-tetranor-glucuronide
   des-isopropyl-dihydro-fluvastatin-tetranor-glucuronide [extracellular space] -> des-isopropyl-dihydro-fluvastatin-tetranor-glucuronide [cytosol]
   Genes: 1154774.3.322_58.peg

204. beta-glucuronidase reaction product export des-isopropyl-dihydro-fluvastatin-tetranor
   des-isopropyl-dihydro-fluvastatin-tetranor [cytosol] -> des-isopropyl-dihydro-fluvastatin-tetranor [extracellular space]

205. beta-glucuronidase reaction product export fluvastatin
   fluvastatin [cytosol] -> fluvastatin [extracellular space]

206. Galactitol transport via PEP:Pyr PTS
   galactitol [extracellular space] + Phosphoenolpyruvate [cytosol] -> Galactitol 1-phosphate [cytosol] + Pyruvate [cytosol]
   Genes: SAG0011_RS0101215 and SAG0011_RS0107010 and unknown genes
   MetaNetX MNXR2532

207. D-galactose transport via ABC system, EC 3.6.3.17
   ATP [cytosol] + D-Galactose [extracellular space] + H2O [cytosol] -> ADP [cytosol] + D-Galactose [cytosol] + H+ [cytosol] + phosphate [cytosol]
   MetaNetX MNXR50923

208. D-glucosamine transport via PEP:Pyr PTS
   D-Glucosamine [extracellular space] + Phosphoenolpyruvate [cytosol] -> D-Glucosamine 6-phosphate [cytosol] + Pyruvate [cytosol]
   Genes: SAG0011_RS0101215 and unknown gene
   MetaNetX MNXR2545

209. gbbtn[c] ABC transport
   ATP [cytosol] + gamma-butyrobetaine [extracellular space] + H2O [cytosol] -> ADP [cytosol] + gamma-butyrobetaine [cytosol] + H+ [cytosol] + phosphate [cytosol]
   Genes: SAG0011_RS0106970 and SAG0011_RS0106975 and SAG0011_RS0106970
   MetaNetX MNXR93926

210. transport of D-Glucuronate glucuronide-conjugate of 3-methoxy-acetaminophen
   glucuronide-conjugate of 3-methoxy-acetaminophen [extracellular space] -> glucuronide-conjugate of 3-methoxy-acetaminophen [cytosol]
   Genes: 1154774.3.322_58.peg

211. glucuronate transport in via proton symport
   D-glucuronate [extracellular space] + H+ [extracellular space] <-> D-glucuronate [cytosol] + H+ [cytosol]
   MetaNetX MNXR2684

212. D-glucose transport via ABC system, EC 3.6.3.17
   ATP [cytosol] + D-glucose [extracellular space] + H2O [cytosol] -> ADP [cytosol] + D-glucose [cytosol] + H+ [cytosol] + phosphate [cytosol]
   Genes: SAG0011_RS0107375
   MetaNetX MNXR93922

213. D-glucose transport via PEP:Pyr PTS
   D-glucose [extracellular space] + Phosphoenolpyruvate [cytosol] -> D-Glucose 6-phosphate [cytosol] + Pyruvate [cytosol]
   Genes: (unknown gene and SAG0011_RS0101215 and unknown genes or (SAG0011_RS0105250 and SAG0011_RS0105250)
   MetaNetX MNXR93928

214. L-glutamine transport via ABC system, EC 3.6.3.21
   ATP [cytosol] + L-glutamine [extracellular space] + H2O [cytosol] -> ADP [cytosol] + L-glutamine [cytosol] + H+ [cytosol] + phosphate [cytosol]
   Genes: SAG0011_RS0106005 and SAG0011_RS0106010 and SAG0011_RS0106010
   MetaNetX MNXR2704

215. transport of D-Glucuronate Galantamine Glucuronide
   Galantamine Glucuronide [extracellular space] -> Galantamine Glucuronide [cytosol]
   Genes: 1154774.3.322_58.peg

216. beta-glucuronidase reaction product export Galantamine
   Galantamine [cytosol] -> Galantamine [extracellular space]

217. L-glutamate transport via proton symport, reversible
   L-glutamate [extracellular space] + H+ [extracellular space] <-> L-glutamate [cytosol] + H+ [cytosol]
   MetaNetX MNXR31615

218. Glycyl-L-asparagine transport via ABC system
   ATP [cytosol] + Glycyl-L-asparagine [extracellular space] + H2O [cytosol] -> ADP [cytosol] + Glycyl-L-asparagine [cytosol] + H+ [cytosol] + phosphate [cytosol]
   Genes: SAG0011_RS0109995 or (SAG0011_RS0109650 or SAG0011_RS0110005) or (SAG0011_RS0109645 or SAG0011_RS0110000) or (SAG0011_RS0100445 or SAG0011_RS0110015)
   MetaNetX MNXR66738

219. Glycyl-L-aspartate transport via ABC system
   ATP [cytosol] + Glycyl-L-aspartate [extracellular space] + H2O [cytosol] -> ADP [cytosol] + Glycyl-L-aspartate [cytosol] + H+ [cytosol] + phosphate [cytosol]
   Genes: SAG0011_RS0109995 or (SAG0011_RS0110005 or SAG0011_RS0109650) or (SAG0011_RS0110000 or SAG0011_RS0109645) or (SAG0011_RS0110015 or SAG0011_RS0100445)
   MetaNetX MNXR66732

220. Glycine betaine transport via ABC system
   ATP [cytosol] + glycine betaine [extracellular space] + H2O [cytosol] -> ADP [cytosol] + glycine betaine [cytosol] + H+ [cytosol] + phosphate [cytosol]
   Genes: (SAG0011_RS0106970 and SAG0011_RS0106975 and SAG0011_RS0106970) or SAG0011_RS0103370 or SAG0011_RS0103365 or SAG0011_RS0106975
   MetaNetX MNXR2744

221. glycerol-3-phosphate transport in via proton symport irreversible
   Glycerol 3-phosphate [extracellular space] + H+ [extracellular space] -> Glycerol 3-phosphate [cytosol] + H+ [cytosol]
   Genes: WP_000914221.1 or SAG0011_RS0106195

222. Gly-Cys ABC transporter
   ATP [cytosol] + Gly-Cys [extracellular space] + H2O [cytosol] -> ADP [cytosol] + Gly-Cys [cytosol] + H+ [cytosol] + phosphate [cytosol]
   Genes: SAG0011_RS0109995 or (SAG0011_RS0109650 or SAG0011_RS0110005) or (SAG0011_RS0110000 or SAG0011_RS0109645) or (SAG0011_RS0100445 or SAG0011_RS0110015)
   MetaNetX MNXR29608

223. Glycerol Transport via Channel
   Glycerol [cytosol] <-> Glycerol [extracellular space]
   Genes: SAG0011_RS0107760 or SAG0011_RS0108000
   MetaNetX MNXR100343

224. Glycyl-L-glutamine transport via ABC system
   ATP [cytosol] + Glycyl-L-glutamine [extracellular space] + H2O [cytosol] -> ADP [cytosol] + Glycyl-L-glutamine [cytosol] + H+ [cytosol] + phosphate [cytosol]
   Genes: SAG0011_RS0109995 or (SAG0011_RS0109650 or SAG0011_RS0110005) or (SAG0011_RS0109645 or SAG0011_RS0110000) or (SAG0011_RS0110015 or SAG0011_RS0100445)
   MetaNetX MNXR66739

225. Glycyl-L-glutamate transport via ABC system
   ATP [cytosol] + Glycyl-L-glutamate [extracellular space] + H2O [cytosol] -> ADP [cytosol] + Glycyl-L-glutamate [cytosol] + H+ [cytosol] + phosphate [cytosol]
   Genes: SAG0011_RS0109995 or (SAG0011_RS0109650 or SAG0011_RS0110005) or (SAG0011_RS0109645 or SAG0011_RS0110000) or (SAG0011_RS0110015 or SAG0011_RS0100445)
   MetaNetX MNXR66729

226. Transport of Glycylleucine by the Apical Pept1 Amino Acid Transporters
   Glycylleucine [extracellular space] + H+ [extracellular space] -> Glycylleucine [cytosol] + H+ [cytosol]
   Genes: SAG0011_RS0109995 or (SAG0011_RS0110005 or SAG0011_RS0109650) or (SAG0011_RS0109645 or SAG0011_RS0110000) or (SAG0011_RS0110015 or SAG0011_RS0100445)
   MetaNetX MNXR100350

227. Glycyl-L-methionine transport via ABC system
   ATP [cytosol] + Glycyl-L-methionine [extracellular space] + H2O [cytosol] -> ADP [cytosol] + Glycyl-L-methionine [cytosol] + H+ [cytosol] + phosphate [cytosol]
   Genes: SAG0011_RS0109995 or (SAG0011_RS0110005 or SAG0011_RS0109650) or (SAG0011_RS0110000 or SAG0011_RS0109645) or (SAG0011_RS0100445 or SAG0011_RS0110015)
   MetaNetX MNXR66730

228. Glycyl-L-phenylalanine transport via ABC system
   ATP [cytosol] + Glycylphenylalanine [extracellular space] + H2O [cytosol] -> ADP [cytosol] + Glycylphenylalanine [cytosol] + H+ [cytosol] + phosphate [cytosol]
   Genes: SAG0011_RS0109995 or (SAG0011_RS0110005 or SAG0011_RS0109650) or (SAG0011_RS0110000 or SAG0011_RS0109645) or (SAG0011_RS0110015 or SAG0011_RS0100445)
   MetaNetX MNXR29610

229. Glycyl-L-proline transport via ABC system
   ATP [cytosol] + Glycylproline [extracellular space] + H2O [cytosol] -> ADP [cytosol] + Glycylproline [cytosol] + H+ [cytosol] + phosphate [cytosol]
   Genes: SAG0011_RS0109995 or (SAG0011_RS0110005 or SAG0011_RS0109650) or (SAG0011_RS0110000 or SAG0011_RS0109645) or (SAG0011_RS0110015 or SAG0011_RS0100445)
   MetaNetX MNXR27780

230. Glycyl-L-tyrosine transport via ABC system
   ATP [cytosol] + Glycyl-L-tyrosine [extracellular space] + H2O [cytosol] -> ADP [cytosol] + Glycyl-L-tyrosine [cytosol] + H+ [cytosol] + phosphate [cytosol]
   Genes: SAG0011_RS0109995 or (SAG0011_RS0110005 or SAG0011_RS0109650) or (SAG0011_RS0109645 or SAG0011_RS0110000) or (SAG0011_RS0110015 or SAG0011_RS0100445)
   MetaNetX MNXR29611

231. transport of D-Glucuronate Gemfibrozil 1-O-Beta-Glucuronide
   Gemfibrozil 1-O-Beta-Glucuronide [extracellular space] -> Gemfibrozil 1-O-Beta-Glucuronide [cytosol]
   Genes: 1154774.3.322_58.peg

232. transport of D-Glucuronate M3 Glucuronide
   M3 Glucuronide [extracellular space] -> M3 Glucuronide [cytosol]
   Genes: 1154774.3.322_58.peg

233. beta-glucuronidase reaction product export Gemfibrozil M3 (Benzoic Acid Metabolite)
   Gemfibrozil M3 (Benzoic Acid Metabolite) [cytosol] -> Gemfibrozil M3 (Benzoic Acid Metabolite) [extracellular space]

234. transport of D-Glucuronate M2 Glucuronide
   M2 Glucuronide [extracellular space] -> M2 Glucuronide [cytosol]
   Genes: 1154774.3.322_58.peg

235. beta-glucuronidase reaction product export Gemfibrozil M2 (Benzyl Alcohol Metabolite)
   Gemfibrozil M2 (Benzyl Alcohol Metabolite) [cytosol] -> Gemfibrozil M2 (Benzyl Alcohol Metabolite) [extracellular space]

236. transport of D-Glucuronate M1 Glucuronide
   M1 Glucuronide [extracellular space] -> M1 Glucuronide [cytosol]
   Genes: 1154774.3.322_58.peg

237. beta-glucuronidase reaction product export Gemfibrozil M1 (4-Ring Hydroxylated Metabolite)
   Gemfibrozil M1 (4-Ring Hydroxylated Metabolite) [cytosol] -> Gemfibrozil M1 (4-Ring Hydroxylated Metabolite) [extracellular space]

238. beta-glucuronidase reaction product export Gemfibrozil
   Gemfibrozil [cytosol] -> Gemfibrozil [extracellular space]

239. transport of D-Glucuronate glucuronide-thiomethyl-acetaminophen conjugate
   glucuronide-thiomethyl-acetaminophen conjugate [extracellular space] -> glucuronide-thiomethyl-acetaminophen conjugate [cytosol]
   Genes: 1154774.3.322_58.peg

240. H2O Transport via Diffusion
   H2O [extracellular space] <-> H2O [cytosol]
   MetaNetX MNXR98641

241. Heme transport via ABC system, EC 3.6.3.41
   ATP [cytosol] + H2O [cytosol] + Protoheme [extracellular space] -> ADP [cytosol] + H+ [cytosol] + Protoheme [cytosol] + phosphate [cytosol]
   MetaNetX MNXR76153

242. transport of D-Glucuronate Hesperetin 3 7-Diglucuronide
   Hesperetin 3,7-Diglucuronide [extracellular space] -> Hesperetin 3,7-Diglucuronide [cytosol]
   Genes: 1154774.3.322_58.peg

243. transport of D-Glucuronate Hesperetin 3-O-Glucuronide 7-Sulfate
   Hesperetin 3-O-Glucuronide 7-Sulfate [extracellular space] -> Hesperetin 3-O-Glucuronide 7-Sulfate [cytosol]
   Genes: 1154774.3.322_58.peg

244. beta-glucuronidase reaction product export Hesperetin 3-O-Sulfate
   Hesperetin 3-O-Sulfate [cytosol] -> Hesperetin 3-O-Sulfate [extracellular space]

245. transport of D-Glucuronate Hesperetin 7-O-Glucuronide 3-Sulfate
   Hesperetin 7-O-Glucuronide 3-Sulfate [extracellular space] -> Hesperetin 7-O-Glucuronide 3-Sulfate [cytosol]
   Genes: 1154774.3.322_58.peg

246. beta-glucuronidase reaction product export Hesperetin 7-O-Sulfate
   Hesperetin 7-O-Sulfate [cytosol] -> Hesperetin 7-O-Sulfate [extracellular space]

247. beta-glucuronidase reaction product export Hesperetin
   Hesperetin [cytosol] -> Hesperetin [extracellular space]

248. hypoxanthine transport in via proton symport
   H+ [extracellular space] + Hypoxanthine [extracellular space] -> H+ [cytosol] + Hypoxanthine [cytosol]

249. transport of D-Glucuronate ibuprofen acyl glucuronide
   ibuprofen acyl glucuronide [extracellular space] -> ibuprofen acyl glucuronide [cytosol]
   Genes: 1154774.3.322_58.peg

250. beta-glucuronidase reaction product export ibuprofen-S
   ibuprofen-S [cytosol] -> ibuprofen-S [extracellular space]

251. L-isoleucine transport via ABC system
   ATP [cytosol] + H2O [cytosol] + L-isoleucine [extracellular space] -> ADP [cytosol] + H+ [cytosol] + L-isoleucine [cytosol] + phosphate [cytosol]
   Genes: SAG0011_RS0109915 or SAG0011_RS0109925 or SAG0011_RS0109920 or SAG0011_RS0109930
   MetaNetX MNXR3094

252. L-isoleucine reversible transport via proton symport
   H+ [extracellular space] + L-isoleucine [extracellular space] <-> H+ [cytosol] + L-isoleucine [cytosol]
   Genes: SAG0011_RS0107830 or SAG0011_RS0109825
   MetaNetX MNXR3095

253. transport of D-Glucuronate Indomethacin Glucuronide
   Indomethacin Glucuronide [extracellular space] -> Indomethacin Glucuronide [cytosol]
   Genes: 1154774.3.322_58.peg

254. beta-glucuronidase reaction product export Indomethacin
   Indomethacin [cytosol] -> Indomethacin [extracellular space]

255. transport of D-Glucuronate Indanyl Glucuronide M1
   Indanyl Glucuronide M1 [extracellular space] -> Indanyl Glucuronide M1 [cytosol]
   Genes: 1154774.3.322_58.peg

256. beta-glucuronidase reaction product export Indinavir
   Indinavir [cytosol] -> Indinavir [extracellular space]

257. transport of D-Glucuronate Isosorbide 5-Mononitrate 2-Beta-D-Glucuronide
   Isosorbide 5-Mononitrate 2-Beta-D-Glucuronide [extracellular space] -> Isosorbide 5-Mononitrate 2-Beta-D-Glucuronide [cytosol]
   Genes: 1154774.3.322_58.peg

258. beta-glucuronidase reaction product export Isosorbide 5-Mononitrate
   Isosorbide 5-Mononitrate [cytosol] -> Isosorbide 5-Mononitrate [extracellular space]

259. transport of D-Glucuronate Ketoprofen Glucuronide
   Ketoprofen Glucuronide [extracellular space] -> Ketoprofen Glucuronide [cytosol]
   Genes: 1154774.3.322_58.peg

260. beta-glucuronidase reaction product export Ketoprofen (2-(3-Benzoylphenyl)Propionic Acid)
   Ketoprofen (2-(3-Benzoylphenyl)Propionic Acid) [cytosol] -> Ketoprofen (2-(3-Benzoylphenyl)Propionic Acid) [extracellular space]

261. Lactose transport via PEP:Pyr PTS, EC 2.8.3.1
   Lactose [extracellular space] + Phosphoenolpyruvate [cytosol] -> Lactose 6-phosphate [cytosol] + Pyruvate [cytosol]
   Genes: SAG0011_RS0105880 or SAG0011_RS0105885 or SAG0011_RS0105880
   MetaNetX MNXR3198

262. L-leucine transport via ABC system
   ATP [cytosol] + H2O [cytosol] + L-leucine [extracellular space] -> ADP [cytosol] + H+ [cytosol] + L-leucine [cytosol] + phosphate [cytosol]
   Genes: SAG0011_RS0109915 or SAG0011_RS0109925 or SAG0011_RS0109920 or SAG0011_RS0109930 or SAG0011_RS0109935
   MetaNetX MNXR3222

263. L-leucine reversible transport via proton symport
   H+ [extracellular space] + L-leucine [extracellular space] <-> H+ [cytosol] + L-leucine [cytosol]
   Genes: SAG0011_RS0109825 or SAG0011_RS0107830
   MetaNetX MNXR3223

264. beta-glucuronidase reaction product export Losartan-E3174/ losartan-M6
   Losartan-E3174/ losartan-M6 [cytosol] -> Losartan-E3174/ losartan-M6 [extracellular space]

265. transport of D-Glucuronate Losartan-N1-glucuronide
   Losartan-N1-glucuronide [extracellular space] -> Losartan-N1-glucuronide [cytosol]
   Genes: 1154774.3.322_58.peg

266. transport of D-Glucuronate Losartan-M4 (glucuronide derivative)
   Losartan-M4 (glucuronide derivative) [extracellular space] -> Losartan-M4 (glucuronide derivative) [cytosol]
   Genes: 1154774.3.322_58.peg

267. transport of D-Glucuronate Losartan-N2-glucuronide / Losartan-M7
   Losartan-N2-glucuronide / Losartan-M7 [extracellular space] -> Losartan-N2-glucuronide / Losartan-M7 [cytosol]
   Genes: 1154774.3.322_58.peg

268. beta-glucuronidase reaction product export Losartan
   Losartan [cytosol] -> Losartan [extracellular space]

269. L-lysine reversible transport via proton symport
   H+ [extracellular space] + L-lysine [extracellular space] <-> H+ [cytosol] + L-lysine [cytosol]
   MetaNetX MNXR3355

270. L-Lactate Reversible Transport via Proton Symport
   H+ [extracellular space] + L-lactate [extracellular space] <-> H+ [cytosol] + L-lactate [cytosol]
   MetaNetX MNXR101277

271. maltohexaose transport via ABC system
   ATP [cytosol] + H2O [cytosol] + Maltohexaose [extracellular space] -> ADP [cytosol] + H+ [cytosol] + Maltohexaose [cytosol] + phosphate [cytosol]
   Genes: SAG0011_RS0106160 or SAG0011_RS0106155 or SAG0011_RS0106165
   MetaNetX MNXR55687

272. Maltotriose transport via ABC system, EC 3.6.3
   ATP [cytosol] + H2O [cytosol] + maltotriose [extracellular space] -> ADP [cytosol] + H+ [cytosol] + maltotriose [cytosol] + phosphate [cytosol]
   Genes: unknown gene and SAG0011_RS0106160 and SAG0011_RS0106165 and SAG0011_RS0106155
   MetaNetX MNXR55689

273. maltose transport via ABC system, EC 3.6.3.19
   ATP [cytosol] + H2O [cytosol] + Maltose [extracellular space] -> ADP [cytosol] + H+ [cytosol] + Maltose [cytosol] + phosphate [cytosol]
   Genes: SAG0011_RS0107375 or (SAG0011_RS0106160 and SAG0011_RS0106155 and SAG0011_RS0106165)
   MetaNetX MNXR3403

274. maltose transport via PEP:Pyr PTS
   Maltose [extracellular space] + Phosphoenolpyruvate [cytosol] -> Maltose 6-phosphate [cytosol] + Pyruvate [cytosol]
   Genes: unknown gene and SAG0011_RS0105250 and SAG0011_RS0105250 and SAG0011_RS0101215
   MetaNetX MNXR3404

275. D-mannose transport via PEP:Pyr PTS
   D-Mannose [extracellular space] + Phosphoenolpyruvate [cytosol] -> D-Mannose 6-phosphate [cytosol] + Pyruvate [cytosol]
   Genes: (SAG0011_RS0107500 or SAG0011_RS0110880) or (SAG0011_RS0110870 and unknown gene and SAG0011_RS0110870 and SAG0011_RS0110875 and SAG0011_RS0101215)
   MetaNetX MNXR3429

276. transport of D-Glucuronate Midazolam-glucuronide
   Midazolam-Glucuronide [extracellular space] -> Midazolam-Glucuronide [cytosol]
   Genes: 1154774.3.322_58.peg

277. transport of D-Glucuronate Midazolam Glucuronide
   Midazolam Glucuronide [extracellular space] -> Midazolam Glucuronide [cytosol]
   Genes: 1154774.3.322_58.peg

278. beta-glucuronidase reaction product export Midazolam
   Midazolam [cytosol] -> Midazolam [extracellular space]

279. L-methionyl-L-alanine transport via ABC system
   ATP [cytosol] + H2O [cytosol] + L-methionyl-L-alanine [extracellular space] -> ADP [cytosol] + H+ [cytosol] + L-methionyl-L-alanine [cytosol] + phosphate [cytosol]
   Genes: SAG0011_RS0109995 or (SAG0011_RS0110005 or SAG0011_RS0109650) or (SAG0011_RS0110000 or SAG0011_RS0109645) or (SAG0011_RS0100445 or SAG0011_RS0110015)
   MetaNetX MNXR79907

280. D-methionine transport via ABC system
   ATP [cytosol] + H2O [cytosol] + D-Methionine [extracellular space] -> ADP [cytosol] + H+ [cytosol] + D-Methionine [cytosol] + phosphate [cytosol]
   Genes: unknown gene and (SAG0011_RS0107805 or SAG0011_RS0100485 or SAG0011_RS0105115) and (SAG0011_RS0105110 or SAG0011_RS0107820)
   MetaNetX MNXR3489

281. L-methionine S-oxide transport via ABC system
   ATP [cytosol] + H2O [cytosol] + L-Methionine Sulfoxide [extracellular space] -> ADP [cytosol] + H+ [cytosol] + L-Methionine Sulfoxide [cytosol] + phosphate [cytosol]
   Genes: (SAG0011_RS0107820 or SAG0011_RS0105110) and unknown gene and (SAG0011_RS0105115 or SAG0011_RS0107805 or SAG0011_RS0100485)
   MetaNetX MNXR3496

282. L-methionine R-oxide transport via ABC system
   ATP [cytosol] + H2O [cytosol] + L-methionine-R-sulfoxide [extracellular space] -> ADP [cytosol] + H+ [cytosol] + L-methionine-R-sulfoxide [cytosol] + phosphate [cytosol]
   Genes: (SAG0011_RS0107820 or SAG0011_RS0105110) and (SAG0011_RS0100485 or SAG0011_RS0107805 or SAG0011_RS0105115) and unknown gene
   MetaNetX MNXR27805

283. L-methionine transport via ABC system
   ATP [cytosol] + H2O [cytosol] + L-methionine [extracellular space] -> ADP [cytosol] + H+ [cytosol] + L-methionine [cytosol] + phosphate [cytosol]
   Genes: (SAG0011_RS0107805 or SAG0011_RS0100485 or SAG0011_RS0105115) and unknown gene and (SAG0011_RS0105110 or SAG0011_RS0107820)
   MetaNetX MNXR3503

284. transport of D-Glucuronate Misonidazole Glucuronide
   Misonidazole Glucuronide [extracellular space] -> Misonidazole Glucuronide [cytosol]
   Genes: 1154774.3.322_58.peg

285. beta-glucuronidase reaction product export Misonidazole
   Misonidazole [cytosol] -> Misonidazole [extracellular space]

286. Menaquinone secretion (menaquinone 7)
   Menaquinone 7 [extracellular space] -> Menaquinone 7 [cytosol]
   MetaNetX MNXR80882

287. mannitol transport via PEP:Pyr PTS
   D-Mannitol [extracellular space] + Phosphoenolpyruvate [cytosol] -> D-Mannitol 1-phosphate [cytosol] + Pyruvate [cytosol]
   Genes: unknown genes and SAG0011_RS0101215 and unknown gene
   MetaNetX MNXR38088

288. manganese transport via ABC system, EC 3.6.3.35
   ATP [cytosol] + H2O [cytosol] + Mn2+ [extracellular space] -> ADP [cytosol] + H+ [cytosol] + Mn2+ [cytosol] + phosphate [cytosol]
   Genes: SAG0011_RS0109715 and SAG0011_RS0109710 and SAG0011_RS0109720 and unknown gene
   MetaNetX MNXR19986

289. manganese transport in via proton symport
   H+ [extracellular space] + Mn2+ [extracellular space] -> H+ [cytosol] + Mn2+ [cytosol]
   Genes: SAG0011_RS0106845 or SAG0011_RS0111325
   MetaNetX MNXR69476

290. transport of D-Glucuronate Morphine 3-Glucuronide
   Morphine 3-Glucuronide [extracellular space] -> Morphine 3-Glucuronide [cytosol]
   Genes: 1154774.3.322_58.peg

291. transport of D-Glucuronate Morphine 6-Glucuronide
   Morphine 6-Glucuronide [extracellular space] -> Morphine 6-Glucuronide [cytosol]
   Genes: 1154774.3.322_58.peg

292. beta-glucuronidase reaction product export Morphine
   Morphine [cytosol] -> Morphine [extracellular space]

293. transport of D-Glucuronate Metronidazole Beta-D-Glucuronide
   Metronidazole Beta-D-Glucuronide [extracellular space] -> Metronidazole Beta-D-Glucuronide [cytosol]
   Genes: 1154774.3.322_58.peg

294. beta-glucuronidase reaction product export Metronidazole
   Metronidazole [cytosol] -> Metronidazole [extracellular space]

295. Nicotinic acid transport by proton symport reversible
   H+ [cytosol] + Nicotinate [cytosol] <-> H+ [extracellular space] + Nicotinate [extracellular space]

296. Sodium Proton Antiporter (H:Na Is 1:1)
   H+ [extracellular space] + Sodium [cytosol] <-> H+ [cytosol] + Sodium [extracellular space]
   Genes: (SAG0011_RS0103205 or SAG0011_RS0100510) or ((SAG0011_RS0100510 or SAG0011_RS0103205) and unknown gene)
   MetaNetX MNXR101803

297. Transport of Ammonium ion, EC 3.2.1.18
   Ammonium [extracellular space] <-> Ammonium [cytosol]
   MetaNetX MNXR82602

298. transport of D-Glucuronate Nisoldipine (M5) Glucuronide
   Nisoldipine (M5) Glucuronide [extracellular space] -> Nisoldipine (M5) Glucuronide [cytosol]
   Genes: 1154774.3.322_58.peg

299. beta-glucuronidase reaction product export Nisoldipine (M5)
   Nisoldipine (M5) [cytosol] -> Nisoldipine (M5) [extracellular space]

300. transport of D-Glucuronate Norverapamil Glucuronide
   Norverapamil Glucuronide [extracellular space] -> Norverapamil Glucuronide [cytosol]
   Genes: 1154774.3.322_58.peg